Microbial metabolism in diverse environments - Streptomyces sp. JL2001
KEGG pathway stjl01120
Organism: Streptomyces sp. JL2001 (Prokaryotes > Bacteria > Actinomycetota > Streptomyces)
Derived from the reference map by orthology, which does not show that the pathway is active here.
Only part of this genome's gene assignments is listed here.
Class: Pathway map

[Pentose phosphate pathway, oxidative phase, glucose-6P => ribulose-5P (module M00006, complete in this genome)]
Step 1: beta-D-Glucose 6-phosphate <=> D-Glucono-1,5-lactone 6-phosphate. beta-D-Glucose 6-phosphate + NADP+ <=> D-Glucono-1,5-lactone 6-phosphate + NADPH + H+ (R02736, EC 1.1.1.363, 1.1.1.49). Catalysed by glucose-6-phosphate 1-dehydrogenase: zwf (ACE1OA_26550). Alternatively: beta-D-Glucose 6-phosphate + NAD+ <=> D-Glucono-1,5-lactone 6-phosphate + NADH + H+ (R10907, EC 1.1.1.363). Catalysed by glucose-6-phosphate 1-dehydrogenase: zwf.
Step 2: D-Glucono-1,5-lactone 6-phosphate <=> 6-Phospho-D-gluconate. D-Glucono-1,5-lactone 6-phosphate + H2O <=> 6-Phospho-D-gluconate (R02035, EC 3.1.1.31). Catalysed by 6-phosphogluconolactonase: pgl (ACE1OA_26540).
Step 3: 6-Phospho-D-gluconate <=> D-Ribulose 5-phosphate. 6-Phospho-D-gluconate + NADP+ <=> D-Ribulose 5-phosphate + CO2 + NADPH + H+ (R01528, EC 1.1.1.44). Catalysed by 6-phosphogluconate dehydrogenase: gnd (ACE1OA_17510). Alternatively: 6-Phospho-D-gluconate + NAD+ <=> D-Ribulose 5-phosphate + CO2 + NADH + H+ (R10221, EC 1.1.1.343). Catalysed by 6-phosphogluconate dehydrogenase: gnd.

[Assimilatory sulfate reduction, sulfate => H2S (module M00176, complete in this genome)]
Step 1: Sulfate <=> Adenylyl sulfate. ATP + Sulfate <=> Diphosphate + Adenylyl sulfate (R00529, EC 2.7.7.4). Catalysed by sulfate adenylyltransferase subunit 2: cysD (ACE1OA_07865), cysD (ACE1OA_11305), cysD (ACE1OA_30920).
Step 2: Adenylyl sulfate <=> 3'-Phosphoadenylyl sulfate. ATP + Adenylyl sulfate <=> ADP + 3'-Phosphoadenylyl sulfate (R00509, EC 2.7.1.25). Catalysed by adenylylsulfate kinase: cysC (ACE1OA_07860), cysC (ACE1OA_11310), cysC (ACE1OA_30925).
Step 3: 3'-Phosphoadenylyl sulfate <=> Sulfite. Reaction R02021.
Step 4: Sulfite <=> Hydrogen sulfide. Reaction R00858 or R00859.

[Pentose phosphate pathway (Pentose phosphate cycle) (module M00004, partly present)]
Step 1: beta-D-Glucose 6-phosphate <=> D-Glucono-1,5-lactone 6-phosphate. Reaction R02736 (zwf), as in step 1 of module M00006. Alternatively: Reaction R10907 (zwf), as in step 1 of module M00006.
Step 2: D-Glucono-1,5-lactone 6-phosphate <=> 6-Phospho-D-gluconate. Reaction R02035 (pgl), as in step 2 of module M00006.
Step 3: 6-Phospho-D-gluconate <=> D-Ribulose 5-phosphate. Reaction R01528 (gnd), as in step 3 of module M00006. Alternatively: Reaction R10221 (gnd), as in step 3 of module M00006.
Step 4: D-Ribulose 5-phosphate <=> D-Xylulose 5-phosphate. Reaction R01529.
Step 5: From the product of step 3: D-Ribulose 5-phosphate <=> D-Ribose 5-phosphate. Reaction R01056.
Step 6: D-Ribose 5-phosphate + D-Xylulose 5-phosphate <=> Sedoheptulose 7-phosphate + D-Glyceraldehyde 3-phosphate. Reaction R01641.
Step 7: Sedoheptulose 7-phosphate + D-Glyceraldehyde 3-phosphate <=> D-Erythrose 4-phosphate + D-Fructose 6-phosphate (R08575, EC 2.2.1.2). Catalysed by transaldolase: tal (ACE1OA_26555).
Step 8: D-Erythrose 4-phosphate + D-Xylulose 5-phosphate <=> D-Fructose 6-phosphate + D-Glyceraldehyde 3-phosphate. Reaction R01067.
Step 9: D-Fructose 6-phosphate <=> alpha-D-Glucose 6-phosphate. alpha-D-Glucose 6-phosphate <=> D-Fructose 6-phosphate (R13199, EC 5.3.1.9). Catalysed by glucose-6-phosphate isomerase: pgi (ACE1OA_26525).
Step 10: alpha-D-Glucose 6-phosphate <=> beta-D-Glucose 6-phosphate (R02739, EC 5.3.1.9). Catalysed by glucose-6-phosphate isomerase: pgi.

[C4-dicarboxylic acid cycle, NADP - malic enzyme type (module M00172, partly present)]
Step 1: Phosphoenolpyruvate <=> Oxaloacetate. Orthophosphate + Oxaloacetate <=> H2O + Phosphoenolpyruvate + CO2 (R00345, EC 4.1.1.31). Catalysed by phosphoenolpyruvate carboxylase: ppc (ACE1OA_20540).
Step 2: Oxaloacetate <=> (S)-Malate. Reaction R00343.
Step 3: (S)-Malate <=> Pyruvate + CO2. Reaction R00216.
Step 4: Pyruvate <=> Phosphoenolpyruvate. ATP + Pyruvate + Orthophosphate <=> AMP + Phosphoenolpyruvate + Diphosphate (R00206, EC 2.7.9.1). Catalysed by pyruvate, orthophosphate dikinase: ppdK (ACE1OA_23410).

[Further reactions]
- Acetoacetyl-CoA <=> Acetyl-CoA. 2 Acetyl-CoA <=> CoA + Acetoacetyl-CoA (R00238, EC 2.3.1.16). Catalysed by acetyl-CoA acyltransferase: ACE1OA_02955, ACE1OA_24370.
- Succinate <=> Succinyl-CoA. ATP + Succinate + CoA <=> ADP + Orthophosphate + Succinyl-CoA (R00405, EC 6.2.1.5). Catalysed by succinyl-CoA synthetase alpha subunit: sucD (ACE1OA_13810); succinyl-CoA synthetase beta subunit: sucC (ACE1OA_13815).
- 2-Oxoglutarate <=> L-Glutamate. L-Glutamate + NADP+ + H2O <=> 2-Oxoglutarate + Ammonia + NADPH + H+ (R00248, EC 1.4.1.13, 1.4.1.4). Catalysed by glutamate dehydrogenase (NADP+): gdhA (ACE1OA_34325); glutamate synthase (NADPH) large chain: gltB (ACE1OA_25905); glutamate synthase (NADPH) small chain: ACE1OA_25910.
- 3-Phospho-D-glycerate <=> 3-Phospho-D-glyceroyl phosphate. ATP + 3-Phospho-D-glycerate <=> ADP + 3-Phospho-D-glyceroyl phosphate (R01512, EC 2.7.2.3). Catalysed by phosphoglycerate kinase: pgk (ACE1OA_26490).
- D-Glyceraldehyde 3-phosphate <=> Glycerone phosphate (R01015, EC 5.3.1.1). Catalysed by triosephosphate isomerase (TIM): tpiA (ACE1OA_26495).
- D-Fructose 1,6-bisphosphate <=> D-Fructose 6-phosphate. D-Fructose 1,6-bisphosphate + H2O <=> D-Fructose 6-phosphate + Orthophosphate (R00762, EC 3.1.3.11). Catalysed by fructose-1,6-bisphosphatase II: glpX (ACE1OA_12705).
- 5-Aminopentanoate <=> 5-Oxopentanoate. 5-Aminopentanoate + 2-Oxoglutarate <=> 5-Oxopentanoate + L-Glutamate (R02274, EC 2.6.1.48). Catalysed by 4-aminobutyrate aminotransferase / (S)-3-amino-2-methylpropionate transaminase / 5-aminovalerate transaminase: gabT (ACE1OA_09490).
- (S)-2-Hydroxyglutarate <=> 2-Oxoglutarate. (S)-2-Hydroxyglutarate + Quinone <=> 2-Oxoglutarate + Hydroquinone (R12217, EC 1.1.5.13). Catalysed by (S)-2-hydroxyglutarate dehydrogenase: lhgO (ACE1OA_16305).
- Glycine <=> L-Serine. 5,10-Methylenetetrahydrofolate + Glycine + H2O <=> Tetrahydrofolate + L-Serine (R00945, EC 2.1.2.1). Catalysed by glycine hydroxymethyltransferase: glyA (ACE1OA_10480), glyA (ACE1OA_11040), glyA (ACE1OA_13705).
- D-Glycerate <=> 2-Phospho-D-glycerate. D-Glycerate + ATP <=> 2-Phospho-D-glycerate + ADP (R08572, EC 2.7.1.165). Catalysed by glycerate 2-kinase: ACE1OA_07050.
- Phenylacetic acid <=> Phenylacetyl-CoA. ATP + Phenylacetic acid + CoA <=> AMP + Diphosphate + Phenylacetyl-CoA (R02539, EC 6.2.1.30). Catalysed by phenylacetate-CoA ligase: paaK (ACE1OA_31900).
- Phenylacetyl-CoA <=> 2-(1,2-Epoxy-1,2-dihydrophenyl)acetyl-CoA. Phenylacetyl-CoA + Oxygen + NADPH + H+ <=> 2-(1,2-Epoxy-1,2-dihydrophenyl)acetyl-CoA + H2O + NADP+ (R09838, EC 1.14.13.149). Catalysed by ring-1,2-phenylacetyl-CoA epoxidase subunit PaaA: paaA (ACE1OA_17730); ring-1,2-phenylacetyl-CoA epoxidase subunit PaaB: paaB (ACE1OA_17725); ring-1,2-phenylacetyl-CoA epoxidase subunit PaaC: paaC (ACE1OA_17720); ring-1,2-phenylacetyl-CoA epoxidase subunit PaaD: paaD (ACE1OA_17715).
- 3-Oxoadipyl-CoA <=> Succinyl-CoA. Succinyl-CoA + Acetyl-CoA <=> CoA + 3-Oxoadipyl-CoA (R00829, EC 2.3.1.16). Catalysed by acetyl-CoA acyltransferase: ACE1OA_02955, ACE1OA_24370.
- Acetyl phosphate <=> Acetyl-CoA. Acetyl-CoA + Orthophosphate <=> CoA + Acetyl phosphate (R00230, EC 2.3.1.8). Catalysed by phosphate acetyltransferase: pta (ACE1OA_10745).
- Acetate <=> Acetyl-CoA. ATP + Acetate + CoA <=> AMP + Diphosphate + Acetyl-CoA (R00235, EC 6.2.1.1). Catalysed by acetyl-CoA synthetase: ACE1OA_07565.
- 5,10-Methylenetetrahydrofolate <=> 5-Methyltetrahydrofolate. 5-Methyltetrahydrofolate + NAD+ <=> 5,10-Methylenetetrahydrofolate + NADH + H+ (R07168, EC 1.5.1.54). Catalysed by methylenetetrahydrofolate reductase (NADH): metF (ACE1OA_25495).
- (2S)-Lactyl-2-diphospho-5'-guanosine + 7,8-Didemethyl-8-hydroxy-5-deazariboflavin <=> Coenzyme F420-0. 7,8-Didemethyl-8-hydroxy-5-deazariboflavin + (2S)-Lactyl-2-diphospho-5'-guanosine <=> Coenzyme F420-0 + GMP (R09398, EC 2.7.8.28). Catalysed by LPPG:FO 2-phospho-L-lactate transferase: cofD (ACE1OA_21035).
- L-2,4-Diaminobutanoate <=> N(gamma)-Acetyldiaminobutyrate. L-2,4-Diaminobutanoate + Acetyl-CoA <=> N(gamma)-Acetyldiaminobutyrate + CoA (R06978, EC 2.3.1.178). Catalysed by L-2,4-diaminobutyric acid acetyltransferase: ectA (ACE1OA_07125).
- 2-Dehydro-3-deoxy-6-phospho-D-gluconate <=> Pyruvate + D-Glyceraldehyde 3-phosphate. 2-Dehydro-3-deoxy-6-phospho-D-gluconate <=> D-Glyceraldehyde 3-phosphate + Pyruvate (R05605, EC 4.1.2.14). Catalysed by 2-dehydro-3-deoxyphosphogluconate aldolase / (4S)-4-hydroxy-2-oxoglutarate aldolase: eda (ACE1OA_24435).
- 3-Oxopropanoate <=> Acetyl-CoA. 3-Oxopropanoate + CoA + NAD+ <=> Acetyl-CoA + CO2 + NADH + H+ (R00705, EC 1.2.1.18, 1.2.1.27). Catalysed by malonate-semialdehyde dehydrogenase (acetylating) / methylmalonate-semialdehyde dehydrogenase: mmsA (ACE1OA_22265).
- 3-Oxopropanoate <=> Acetyl-CoA. 3-Oxopropanoate + CoA + NADP+ <=> Acetyl-CoA + CO2 + NADPH + H+ (R00706, EC 1.2.1.18). Catalysed by malonate-semialdehyde dehydrogenase (acetylating) / methylmalonate-semialdehyde dehydrogenase: mmsA.
- 2-Oxo-2,3-dihydrofuran-5-acetate <=> 3-Oxoadipate. 2-Oxo-2,3-dihydrofuran-5-acetate + H2O <=> 3-Oxoadipate (R02991, EC 3.1.1.24). Catalysed by 3-oxoadipate enol-lactonase / 4-carboxymuconolactone decarboxylase: ACE1OA_07260.
- Fumarate + Acetoacetate <=> 4-Fumarylacetoacetate. Acetoacetate + Fumarate <=> 4-Fumarylacetoacetate + H2O (R01364, EC 3.7.1.2). Catalysed by fumarylacetoacetase: fahA (ACE1OA_14840).
- Pyruvate <=> Phosphoenolpyruvate. ATP + Pyruvate <=> ADP + Phosphoenolpyruvate (R00200, EC 2.7.1.40). Catalysed by pyruvate kinase: pyk (ACE1OA_10755), pyk (ACE1OA_26100).
- Enolpyruvoyl-2-diphospho-5'-guanosine + 7,8-Didemethyl-8-hydroxy-5-deazariboflavin <=> Dehydro coenzyme F420-0. Enolpyruvoyl-2-diphospho-5'-guanosine + 7,8-Didemethyl-8-hydroxy-5-deazariboflavin <=> GMP + Dehydro coenzyme F420-0 (R12648, EC 2.7.8.28). Catalysed by LPPG:FO 2-phospho-L-lactate transferase: cofD.
- Pyruvate <=> Acetyl-CoA. Pyruvate + CoA + NAD+ <=> Acetyl-CoA + CO2 + NADH + H+ (R00209, EC 1.2.1.104). Catalysed by pyruvate dehydrogenase E1 component subunit alpha: pdhA (ACE1OA_02765); pyruvate dehydrogenase E1 component: aceE (ACE1OA_23895), aceE (ACE1OA_25085); dihydrolipoyl dehydrogenase: lpdA (ACE1OA_17020), lpdA (ACE1OA_25100).
- L-Glutamate <=> L-Glutamine. 2 L-Glutamate + NADP+ <=> L-Glutamine + 2-Oxoglutarate + NADPH + H+ (R00114, EC 1.4.1.13). Catalysed by glutamate synthase (NADPH) large chain: gltB; glutamate synthase (NADPH) small chain: ACE1OA_25910.
- 2-Oxoglutarate <=> Succinyl-CoA. 2-Oxoglutarate + CoA + NAD+ <=> Succinyl-CoA + CO2 + NADH + H+ (R08549, EC 1.2.1.105). Catalysed by dihydrolipoyl dehydrogenase: lpdA.
- L-Glutamate <=> 4-Aminobutanoate. L-Glutamate <=> 4-Aminobutanoate + CO2 (R00261, EC 4.1.1.15). Catalysed by glutamate decarboxylase: ACE1OA_34755.
- 4-Aminobutanoate <=> Succinate semialdehyde. 4-Aminobutanoate + 2-Oxoglutarate <=> Succinate semialdehyde + L-Glutamate (R01648, EC 2.6.1.19). Catalysed by 4-aminobutyrate aminotransferase / (S)-3-amino-2-methylpropionate transaminase / 5-aminovalerate transaminase: gabT.
- L-Glutamate <=> L-Glutamyl-tRNA(Glu). tRNA(Glu) + L-Glutamate + ATP <=> L-Glutamyl-tRNA(Glu) + Diphosphate + AMP (R05578, EC 6.1.1.17). Catalysed by glutamyl-tRNA synthetase: gltX (ACE1OA_10065).
- 5-Aminolevulinate <=> Porphobilinogen. 2 5-Aminolevulinate <=> Porphobilinogen + 2 H2O (R00036, EC 4.2.1.24). Catalysed by porphobilinogen synthase: hemB (ACE1OA_19540).
- Porphobilinogen <=> Hydroxymethylbilane. 4 Porphobilinogen + H2O <=> Hydroxymethylbilane + 4 Ammonia (R00084, EC 2.5.1.61). Catalysed by hydroxymethylbilane synthase: hemC (ACE1OA_19530).
- Uroporphyrinogen III <=> Precorrin 2. 2 S-Adenosyl-L-methionine + Uroporphyrinogen III <=> 2 S-Adenosyl-L-homocysteine + Precorrin 2 (R03194, EC 2.1.1.107). Catalysed by uroporphyrin-III C-methyltransferase / precorrin-2 dehydrogenase / sirohydrochlorin ferrochelatase: cobA (ACE1OA_28550).
- Precorrin 2 <=> Sirohydrochlorin. Precorrin 2 + NAD+ <=> Sirohydrochlorin + NADH + H+ (R03947, EC 1.3.1.76). Catalysed by uroporphyrin-III C-methyltransferase / precorrin-2 dehydrogenase / sirohydrochlorin ferrochelatase: cobA.
- D-Ribose 5-phosphate <=> 5-Phospho-alpha-D-ribose 1-diphosphate. ATP + D-Ribose 5-phosphate <=> AMP + 5-Phospho-alpha-D-ribose 1-diphosphate (R01049, EC 2.7.6.1). Catalysed by ribose-phosphate pyrophosphokinase: ACE1OA_20565.
- L-Serine <=> 5,10-Methylenetetrahydromethanopterin. L-Serine + 5,6,7,8-Tetrahydromethanopterin <=> 5,10-Methylenetetrahydromethanopterin + Glycine + H2O (R09099, EC 2.1.2.1). Catalysed by glycine hydroxymethyltransferase: glyA.
- alpha-D-Glucose 6-phosphate <=> beta-D-Fructose 6-phosphate (R02740, EC 5.3.1.9). Catalysed by glucose-6-phosphate isomerase: pgi.
- Homogentisate <=> 4-Maleylacetoacetate. Homogentisate + Oxygen <=> 4-Maleylacetoacetate (R02519, EC 1.13.11.5). Catalysed by homogentisate 1,2-dioxygenase: hmgA (ACE1OA_27660).
- S-(Hydroxymethyl)glutathione <=> S-Formylglutathione. S-(Hydroxymethyl)glutathione + NAD+ <=> S-Formylglutathione + NADH + H+ (R06983, EC 1.1.1.284). Catalysed by S-(hydroxymethyl)glutathione dehydrogenase / alcohol dehydrogenase: ACE1OA_27710.
- 3-Oxopimeloyl-CoA <=> Glutaryl-CoA. 3-Oxopimeloyl-CoA + CoA <=> Glutaryl-CoA + Acetyl-CoA (R05586, EC 2.3.1.16). Catalysed by acetyl-CoA acyltransferase: ACE1OA_02955, ACE1OA_24370.
- Urate <=> 5-Hydroxyisourate. Urate + Oxygen + H2O <=> 5-Hydroxyisourate + Hydrogen peroxide (R02106, EC 1.7.3.3). Catalysed by urate oxidase: pucL (ACE1OA_07485).
- 5-Hydroxyisourate <=> 5-Hydroxy-2-oxo-4-ureido-2,5-dihydro-1H-imidazole-5-carboxylate. 5-Hydroxyisourate + H2O <=> 5-Hydroxy-2-oxo-4-ureido-2,5-dihydro-1H-imidazole-5-carboxylate (R06601, EC 3.5.2.17). Catalysed by 5-hydroxyisourate hydrolase: uraH (ACE1OA_07490).
- (S)-Allantoin <=> Allantoate. (S)-Allantoin + H2O <=> Allantoate (R02425, EC 3.5.2.5). Catalysed by allantoinase: puuE (ACE1OA_33445).
- Allantoate <=> (S)-Ureidoglycolate + Urea. Allantoate + H2O <=> (S)-Ureidoglycolate + Urea (R02422, EC 3.5.3.4). Catalysed by allantoicase: alc (ACE1OA_07385), alc (ACE1OA_22630).
- Urea <=> HCO3- + Ammonia. Urea + 2 H2O <=> HCO3- + 2 Ammonia (R13420, EC 3.5.1.5). Catalysed by urease subunit gamma: ACE1OA_29960; urease subunit gamma/beta: ureA (ACE1OA_10190).
- 1,3,7-Trimethyluric acid <=> 3,6,8-Trimethylallantoin. 1,3,7-Trimethyluric acid + Oxygen + 2 H2O <=> 3,6,8-Trimethylallantoin + CO2 + Hydrogen peroxide (R07981, EC 1.7.3.3). Catalysed by urate oxidase: pucL.
- Parapyruvate <=> Pyruvate. Parapyruvate <=> 2 Pyruvate (R00008, EC 4.1.3.17). Catalysed by 4-hydroxy-4-methyl-2-oxoglutarate aldolase: ligK (ACE1OA_03225).
- D-Glucose 1-phosphate <=> UDP-glucose. UTP + D-Glucose 1-phosphate <=> Diphosphate + UDP-glucose (R00289, EC 2.7.7.9). Catalysed by UTP--glucose-1-phosphate uridylyltransferase: galU (ACE1OA_20275), galU (ACE1OA_22885).
- 4-Carboxy-4-hydroxy-2-oxoadipate <=> Pyruvate + Oxaloacetate. 4-Carboxy-4-hydroxy-2-oxoadipate <=> Oxaloacetate + Pyruvate (R00350, EC 4.1.3.17). Catalysed by 4-hydroxy-4-methyl-2-oxoglutarate aldolase: ligK.
- O-Phospho-L-serine <=> L-Serine. O-Phospho-L-serine + H2O <=> L-Serine + Orthophosphate (R00582, EC 3.1.3.3). Catalysed by phosphoserine phosphatase: serB (ACE1OA_27100).
- Ethanol <=> Acetaldehyde. Ethanol + NAD+ <=> Acetaldehyde + NADH + H+ (R00754, EC 1.1.1.1). Catalysed by S-(hydroxymethyl)glutathione dehydrogenase / alcohol dehydrogenase: ACE1OA_27710.
- beta-D-Glucose <=> beta-D-Glucose 6-phosphate. ATP + beta-D-Glucose <=> ADP + beta-D-Glucose 6-phosphate (R01600, EC 2.7.1.2). Catalysed by glucokinase: ACE1OA_07290, ACE1OA_15640, ACE1OA_25380.
- beta-D-Glucose <=> beta-D-Glucose 6-phosphate. Polyphosphate + beta-D-Glucose <=> Polyphosphate + beta-D-Glucose 6-phosphate (R02187, EC 2.7.1.63). Catalysed by polyphosphate glucokinase: ppgK (ACE1OA_12670).
- alpha-D-Glucose <=> alpha-D-Glucose 6-phosphate. ATP + alpha-D-Glucose <=> ADP + alpha-D-Glucose 6-phosphate (R01786, EC 2.7.1.2). Catalysed by glucokinase: ACE1OA_07290, ACE1OA_15640, ACE1OA_25380.
- alpha-D-Glucose <=> alpha-D-Glucose 6-phosphate. Polyphosphate + alpha-D-Glucose <=> Polyphosphate + alpha-D-Glucose 6-phosphate (R02189, EC 2.7.1.63). Catalysed by polyphosphate glucokinase: ppgK.
- Butanoyl-CoA <=> Crotonoyl-CoA. Butanoyl-CoA + NADP+ <=> Crotonoyl-CoA + NADPH + H+ (R09738, EC 1.3.1.86). Catalysed by crotonyl-CoA reductase: ccrA (ACE1OA_06975).
- Cholesterol <=> Cholest-4-en-3-one. Cholesterol + Oxygen <=> Cholest-4-en-3-one + Hydrogen peroxide (R01459, EC 1.1.3.6). Catalysed by cholesterol oxidase: ACE1OA_13940.
- L-Homoserine <=> O-Phospho-L-homoserine. ATP + L-Homoserine <=> ADP + O-Phospho-L-homoserine (R01771, EC 2.7.1.39). Catalysed by homoserine kinase: thrB (ACE1OA_11080); homoserine kinase type II: ACE1OA_12425.
- O-Phospho-L-homoserine <=> L-Threonine. O-Phospho-L-homoserine + H2O <=> L-Threonine + Orthophosphate (R01466, EC 4.2.3.1). Catalysed by threonine synthase: ACE1OA_12615.
- N-Succinyl-LL-2,6-diaminoheptanedioate <=> LL-2,6-Diaminoheptanedioate. N-Succinyl-LL-2,6-diaminoheptanedioate + H2O <=> Succinate + LL-2,6-Diaminoheptanedioate (R02734, EC 3.5.1.18). Catalysed by succinyl-diaminopimelate desuccinylase: dapE (ACE1OA_12385).
- LL-2,6-Diaminoheptanedioate <=> meso-2,6-Diaminoheptanedioate (R02735, EC 5.1.1.7). Catalysed by diaminopimelate epimerase: dapF (ACE1OA_08950).
- 2-Carboxy-2,5-dihydro-5-oxofuran-2-acetate <=> 2-Oxo-2,3-dihydrofuran-5-acetate. 2-Carboxy-2,5-dihydro-5-oxofuran-2-acetate <=> 2-Oxo-2,3-dihydrofuran-5-acetate + CO2 (R03470, EC 4.1.1.44). Catalysed by 3-oxoadipate enol-lactonase / 4-carboxymuconolactone decarboxylase: ACE1OA_07260.
- 7-Methyl-3-oxo-6-octenoyl-CoA <=> 5-Methylhex-4-enoyl-CoA + Acetyl-CoA. 7-Methyl-3-oxo-6-octenoyl-CoA + CoA <=> 5-Methylhex-4-enoyl-CoA + Acetyl-CoA (R08091, EC 2.3.1.16). Catalysed by acetyl-CoA acyltransferase: ACE1OA_02955, ACE1OA_24370.
- 5-Methyl-3-oxo-4-hexenoyl-CoA <=> 3-Methylcrotonyl-CoA. 5-Methyl-3-oxo-4-hexenoyl-CoA + CoA <=> 3-Methylcrotonyl-CoA + Acetyl-CoA (R08095, EC 2.3.1.16). Catalysed by acetyl-CoA acyltransferase: ACE1OA_02955, ACE1OA_24370.
- O-Phospho-L-serine <=> 3-Phosphonooxypyruvate. O-Phospho-L-serine + 2-Oxoglutarate <=> 3-Phosphonooxypyruvate + L-Glutamate (R04173, EC 2.6.1.52). Catalysed by phosphoserine aminotransferase: serC (ACE1OA_15330).
- 2,3,4,5-Tetrahydrodipicolinate <=> (2S,4S)-4-Hydroxy-2,3,4,5-tetrahydrodipicolinate. 2,3,4,5-Tetrahydrodipicolinate + NAD+ + H2O <=> (2S,4S)-4-Hydroxy-2,3,4,5-tetrahydrodipicolinate + NADH + H+ (R04198, EC 1.17.1.8). Catalysed by 4-hydroxy-tetrahydrodipicolinate reductase: dapB (ACE1OA_09265).
- 2,3,4,5-Tetrahydrodipicolinate <=> (2S,4S)-4-Hydroxy-2,3,4,5-tetrahydrodipicolinate. 2,3,4,5-Tetrahydrodipicolinate + NADP+ + H2O <=> (2S,4S)-4-Hydroxy-2,3,4,5-tetrahydrodipicolinate + NADPH + H+ (R04199, EC 1.17.1.8). Catalysed by 4-hydroxy-tetrahydrodipicolinate reductase: dapB.
- 2,3,4,5-Tetrahydrodipicolinate <=> N-Succinyl-2-L-amino-6-oxoheptanedioate. Succinyl-CoA + 2,3,4,5-Tetrahydrodipicolinate + H2O <=> CoA + N-Succinyl-2-L-amino-6-oxoheptanedioate (R04365, EC 2.3.1.117). Catalysed by 2,3,4,5-tetrahydropyridine-2,6-dicarboxylate N-succinyltransferase: dapD (ACE1OA_26650).
- trans-3-Chloro-2-propene-1-ol <=> trans-3-Chloroallyl aldehyde. trans-3-Chloro-2-propene-1-ol + NAD+ <=> trans-3-Chloroallyl aldehyde + NADH + H+ (R05233, EC 1.1.1.1). Catalysed by S-(hydroxymethyl)glutathione dehydrogenase / alcohol dehydrogenase: ACE1OA_27710.
- cis-3-Chloro-2-propene-1-ol <=> cis-3-Chloroallyl aldehyde. cis-3-Chloro-2-propene-1-ol + NAD+ <=> cis-3-Chloroallyl aldehyde + NADH + H+ (R05234, EC 1.1.1.1). Catalysed by S-(hydroxymethyl)glutathione dehydrogenase / alcohol dehydrogenase: ACE1OA_27710.
- Benzoylacetyl-CoA <=> Benzoyl-CoA. Benzoylacetyl-CoA + CoA <=> Benzoyl-CoA + Acetyl-CoA (R05506, EC 2.3.1.16). Catalysed by acetyl-CoA acyltransferase: ACE1OA_02955, ACE1OA_24370.
- Urea-1-carboxylate <=> CO2. Urea-1-carboxylate + H2O <=> 2 CO2 + 2 Ammonia (R00005, EC 3.5.1.54). Catalysed by allophanate hydrolase: atzF (ACE1OA_04775).
- 1-Hydroxymethylnaphthalene <=> 1-Naphthaldehyde. 1-Hydroxymethylnaphthalene + NAD+ <=> 1-Naphthaldehyde + NADH + H+ (R06917, EC 1.1.1.1). Catalysed by S-(hydroxymethyl)glutathione dehydrogenase / alcohol dehydrogenase: ACE1OA_27710.
- (2-Naphthyl)methanol <=> 2-Naphthaldehyde. (2-Naphthyl)methanol + NAD+ <=> 2-Naphthaldehyde + NADH + H+ (R06927, EC 1.1.1.1). Catalysed by S-(hydroxymethyl)glutathione dehydrogenase / alcohol dehydrogenase: ACE1OA_27710.
- 3,24-Dioxocholest-4-en-26-oyl-CoA <=> 3-Oxochol-4-en-24-oyl-CoA. 3,24-Dioxocholest-4-en-26-oyl-CoA + CoA <=> 3-Oxochol-4-en-24-oyl-CoA + Propanoyl-CoA (R13467, EC 2.3.1.16). Catalysed by acetyl-CoA acyltransferase: ACE1OA_02955, ACE1OA_24370.
- 3,22-Dioxochol-4-en-24-oyl-CoA <=> 3-Oxopregnene-20-carboxyl-CoA. 3,22-Dioxochol-4-en-24-oyl-CoA + CoA <=> 3-Oxopregnene-20-carboxyl-CoA + Acetyl-CoA (R13471, EC 2.3.1.16). Catalysed by acetyl-CoA acyltransferase: ACE1OA_02955, ACE1OA_24370.
- 3-[(3aS,4S,5R,7aS)-5-Hydroxy-7a-methyl-1-oxooctahydro-1H-inden-4-yl]-3-oxopropanoyl-CoA <=> (3aS,4S,5R,7aS)-5-Hydroxy-7a-methyl-1-oxooctahydro-1H-indene-4-carboxyl-CoA + Acetyl-CoA. 3-[(3aS,4S,5R,7aS)-5-Hydroxy-7a-methyl-1-oxooctahydro-1H-inden-4-yl]-3-oxopropanoyl-CoA + CoA <=> (3aS,4S,5R,7aS)-5-Hydroxy-7a-methyl-1-oxooctahydro-1H-indene-4-carboxyl-CoA + Acetyl-CoA (R13479, EC 2.3.1.16). Catalysed by acetyl-CoA acyltransferase: ACE1OA_02955, ACE1OA_24370.
- 9-Carboxy-6-methyl-3,7-dioxononanoyl-CoA <=> 7-Carboxy-4-methyl-5-oxoheptanoyl-CoA. 9-Carboxy-6-methyl-3,7-dioxononanoyl-CoA + CoA <=> 7-Carboxy-4-methyl-5-oxoheptanoyl-CoA + Acetyl-CoA (R13483, EC 2.3.1.16). Catalysed by acetyl-CoA acyltransferase: ACE1OA_02955, ACE1OA_24370.

[Modules complete in this genome]
- Ectoine biosynthesis, aspartate => ectoine (M00033)
- Pentose phosphate pathway, oxidative phase, glucose-6P => ribulose-5P (M00006)
- Pentose phosphate pathway, non-oxidative phase, fructose-6P => ribose-5P (M00007)
- Assimilatory sulfate reduction, sulfate => H2S (M00176)
- Phosphate acetyltransferase-acetate kinase pathway, acetyl-CoA => acetate (M00579)
